One subsystem of 252583.6 (emmamglass/ProbioticsAndWomensHealth), a genome-scale metabolic model of Vibrio ezurae: 3 reactions and 3 genes.
The model file names no subsystems; reactions are grouped by the subsystem or pathway that their identifiers have in BiGG, VMH, KEGG or MetaCyc, so a group may be only a fragment of its pathway.
The model names genes by KEGG entries, such as vbr:A6E01_15145. These are probably homologs, not this organism's own genes.

1. rxn07804, EC 1.-.-.-
   Trinitrotoluene + 2 NADPH + 2 H+ <-> 4-Hydroxylamino-2,6-dinitrotoluene + H2O + 2 NADP  (cytosol)
   Genes: vbr:A6E01_15145 or vbr:A6E01_05190 or vbr:A6E01_08720

2. rxn07807, EC 1.-.-.-
   2 NADH + 2 H+ + Trinitrotoluene <-> H2O + 2 NAD + 4-Hydroxylamino-2,6-dinitrotoluene  (cytosol)
   Genes: vbr:A6E01_15145 or vbr:A6E01_05190 or vbr:A6E01_08720

3. rxn07832, EC 1.-.-.-
   2 NADH + 2 H+ + Trinitrotoluene <-> 2-Hydroxylamino-4,6-dinitrotoluene + H2O + 2 NAD  (cytosol)
   Genes: vbr:A6E01_15145 or vbr:A6E01_05190 or vbr:A6E01_08720

Subsystem: Nitrotoluene degradation